One subsystem of Diaphorobacter-nitroreducens (paromita98/RECONSTRUCTION-OF-GENOME-SCALE-METABOLIC-MODEL), a genome-scale metabolic model of Diaphorobacter nitroreducens: 18 reactions and 1 gene.

1. Ethanol:NAD+ oxidoreductase, EC 1.1.1.1
   NAD + Ethanol <-> H+ + NADH + Acetaldehyde  (cytosol)

2. Glycerol:NAD+ oxidoreductase, EC 1.1.1.1
   NAD + Glycerol <-> H+ + NADH + D-Glyceraldehyde  (cytosol)

3. Retinol:NAD+ oxidoreductase, EC 1.1.1.1
   NAD + Retinol <-> H+ + NADH + Retinal  (cytosol)

4. Propane-1,3-diol:NAD+ 1-oxidoreductase, EC 1.1.1.1
   H+ + NADH + Propanal <-> NAD + Optal  (cytosol)

5. Phenylethylalcohol:NAD+ oxidoreductase, EC 1.1.1.1
   NAD + 2-phenylethanol <-> H+ + NADH + alpha-Tolualdehyde  (cytosol)

6. ATP:branched-chain-fatty-acid 1-phosphotransferase, EC 2.7.2.7, 2.7.2.1, 2.7.2.15, 2.7.2.14
   H+ + ATP + Isobutyrate <-> ADP + 2-Methylpropionyl phosphate  (cytosol)
   Genes: NZ_CP016278_1_829964_831151

7. 4-Hydroxyphenylethanol:NAD+ oxidoreductase, EC 1.1.1.1
   NAD + Tyrosol <-> H+ + NADH + 4-Hydroxyphenylacetaldehyde  (cytosol)

8. rxn03282, EC 1.1.1.1
   NAD + 5beta-Cholestane-3alpha,7alpha,26-triol <-> H+ + NADH + 3alpha,7alpha-Dihydroxy-5beta-cholestan-26-al  (cytosol)

9. 3,4-Dihydroxyphenylethyleneglycol:NAD+ oxidoreductase, EC 1.1.1.1
   NAD + 3,4-Dihydroxyphenylethyleneglycol <-> H+ + NADH + 3,4-Dihydroxymandelaldehyde  (cytosol)

10. 3-Methylbutanol:NAD(P) oxidoreductase, EC 1.1.1.1
   NAD + Isoamyl alcohol <-> H+ + NADH + 3-Methylbutanal  (cytosol)

11. 1-hydroxymethylnaphthalene:NAD+ oxidoreductase, EC 1.1.1.1
   NAD + 1-Naphthalenemethanol <-> H+ + NADH + 1-Naphthaldehyde  (cytosol)

12. (2-naphthyl)methanol:NAD+ oxidoreductase, EC 1.1.1.1
   NAD + (2-Naphthyl)methanol <-> H+ + NADH + 2-Naphthaldehyde  (cytosol)

13. Trichloroethanol:NAD+ oxidoreductase, EC 1.1.1.1
   H+ + NADH + Chloral hydrate -> H2O + NAD + Trichloroethanol  (cytosol)

14. alcophosphamide:NAD+ oxidoreductase, EC 1.1.1.1
   H+ + NADH + Aldophosphamide <-> NAD + Alcophosphamide  (cytosol)

15. 2-phenyl-1,3-propanediol monocarbamate:NAD+ oxidoreductase, EC 1.1.1.1
   NAD + 2-Phenyl-1,3-propanediol monocarbamate <-> H+ + NADH + 3-Carbamoyl-2-phenylpropionaldehyde  (cytosol)

16. 4-hydroxy-5-phenyltetrahydro-1,3-oxazin-2-one:NAD+ oxidoreductase, EC 1.1.1.1
   NAD + 4-Hydroxy-5-phenyltetrahydro-1,3-oxazin-2-one <-> H+ + NADH + 5-Phenyl-1,3-oxazinane-2,4-dione  (cytosol)

17. trans-3-Chloro-2-propene-1-ol:NAD+ oxidoreductase, EC 1.1.1.1
   NAD + trans-3-Chloro-2-propene-1-ol <-> H+ + NADH + 3-Chloroallyl aldehyde  (cytosol)

18. cis-3-Chloro-2-propene-1-ol:NAD+ oxidoreductase, EC 1.1.1.1
   NAD + cis-3-Chloro-2-propene-1-ol <-> H+ + NADH + cis-3-Chloroallyl aldehyde  (cytosol)

Subsystem: (S)-propane-1,2-diol degradation